16bestgem Thalassiosira pseudonana: pyruvate fermentation to isobutanol (engineered)
Organism: Thalassiosira pseudonana
3 reactions and 7 genes.

reaction | equation | compartment | EC | gene rule | PMID
ACETOLACTSYN-RXN: (S)-2-acetolactate pyruvate-lyase (carboxylating) | H+ + 2 pyruvate -> (S)-2-acetolactate + CO2 | cytosol | - | (THAPSDRAFT_3660) or (THAPSDRAFT_262880 and THAPSDRAFT_264767 and THAPSDRAFT_23175) or (THAPSDRAFT_23175) | -
ACETOLACTREDUCTOISOM-RXN: (R)-2,3-Dihydroxy-3-methylbutanoate:NADP+ oxidoreductase (isomerizing) | (S)-2-acetolactate + NADPH + H+ -> (2R)-2,3-dihydroxy-3-methylbutanoate + NADP+ | cytosol | - | (THAPSDRAFT_21129) or (THAPSDRAFT_23228) | -
DIHYDROXYISOVALDEHYDRAT-RXN: probable dihydroxyacid dehydratase | (2R)-2,3-dihydroxy-3-methylbutanoate -> 3-methyl-2-oxobutanoate + H2O | cytosol | - | THAPSDRAFT_27997 | -

Genes: THAPSDRAFT_21129, THAPSDRAFT_23228, THAPSDRAFT_3660, THAPSDRAFT_262880, THAPSDRAFT_264767, THAPSDRAFT_23175, THAPSDRAFT_27997